1263010.0 (lanl/friendlyNets): Starch and sucrose metabolism
Organism: Firmicutes bacterium CAG:227
9 reactions and 13 genes.
The model file names no subsystems; reactions are grouped by the subsystem or pathway that their identifiers have in BiGG, VMH, KEGG or MetaCyc, so a group may be only a fragment of its pathway.

- ATP + Glucose-1-phosphate -> ADPglucose + PPi in the cytosol. ATP:alpha-D-glucose-1-phosphate adenylyltransferase (EC 2.7.7.27), encoded by CDC94336.1 or CDC94335.1.
- H2O + Amylotriose <-> D-Glucose + Maltose in the cytosol. Maltodextrin glucosidase (maltotriose) (EC 2.4.1.8, 3.2.1.20), encoded by CDC92235.1.
- Maltose + Maltotetraose <-> D-Glucose + Maltopentaose in the cytosol. Amylomaltase (maltotetraose) (EC 2.4.1.25, 2.4.1.8, 3.2.1.20), encoded by CDC91226.1 or CDC92675.1.
- Phosphate + Maltose <-> beta-D-Glucose 1-phosphate + D-Glucose in the cytosol. Maltose:phosphate 1-beta-D-glucosyltransferase (EC 2.4.1.8), encoded by CDC91381.1 or CDC91869.1.
- Maltose + Maltopentaose <-> Maltohexaose + D-Glucose in the cytosol. Amylomaltase (maltopentaose) (EC 2.4.1.25, 2.4.1.8, 3.2.1.20), encoded by CDC91226.1 or CDC92675.1.
- Amylotriose + Maltose <-> D-Glucose + Maltotetraose in the cytosol. Amylomaltase (maltotriose) (EC 2.4.1.25, 2.4.1.8, 3.2.1.20), encoded by CDC91226.1 or CDC92675.1.
- beta-D-Glucose 1-phosphate <-> beta-D-Glucose 6-phosphate in the cytosol. beta-D-Glucose 1-phosphate 1,6-phosphomutase (EC 5.4.2.6), encoded by CDC91777.1.
- H2O + Maltose -> 2 D-Glucose in the cytosol. maltose glucohydrolase (EC 3.2.1.20), encoded by CDC92235.1 or CDC92002.1.
- CELB + H2O -> 2 D-Glucose in the cytosol. cellobiose glucohydrolase (EC 3.2.1.21, 3.2.1.74), encoded by CDC91530.1 or CDC91859.1 or CDC91284.1 or CDC93934.1.